A KEGG organism pathway
Organism: Ornithinimicrobium cryptoxanthini (Prokaryotes > Bacteria > Actinomycetota > Ornithinimicrobium)
Genes are placed on KEGG's reference pathway by orthology. The organism may not use every step.

Reaction sequence 1 (genes listed for only part of it)
Step 1: Catechol => 2-Hydroxymuconate semialdehyde. Catechol + Oxygen <=> 2-Hydroxymuconate semialdehyde (R00816, EC 1.13.11.2). Catalysed by catechol 2,3-dioxygenase: NF557_06960.
Step 2: 2-Hydroxymuconate semialdehyde => 2-Hydroxymuconate. 2-Hydroxymuconate semialdehyde + NAD+ + H2O <=> 2-Hydroxymuconate + NADH + H+ (R02762, EC 1.2.1.85). Catalysed by aminomuconate-semialdehyde/2-hydroxymuconate-6-semialdehyde dehydrogenase: NF557_14850, NF557_15610.
Step 3: 2-Hydroxymuconate <=> gamma-Oxalocrotonate (R03966, EC 5.3.2.6). Catalysed by 4-oxalocrotonate tautomerase: NF557_15595.
Step 4: gamma-Oxalocrotonate => 2-Hydroxy-2,4-pentadienoate. gamma-Oxalocrotonate <=> 2-Hydroxy-2,4-pentadienoate + CO2 (R02602, EC 4.1.1.77). Catalysed by 2-oxo-3-hexenedioate decarboxylase: NF557_14855, NF557_15600.
  Alternative to steps 2-4: 2-Hydroxymuconate semialdehyde => 2-Hydroxy-2,4-pentadienoate. 2-Hydroxy-2,4-pentadienoate + Formate <=> 2-Hydroxymuconate semialdehyde + H2O (R02604, EC 3.7.1.9). Catalysed by 2-hydroxymuconate-semialdehyde hydrolase: NF557_14820.
Step 5: 2-Hydroxy-2,4-pentadienoate => 4-Hydroxy-2-oxopentanoate. 2-Hydroxy-2,4-pentadienoate + H2O <=> 4-Hydroxy-2-oxopentanoate (R02601, EC 4.2.1.80). Catalysed by 2-keto-4-pentenoate hydratase: NF557_14830, NF557_14870, NF557_15605.
Step 6: 4-Hydroxy-2-oxopentanoate => Pyruvate + Acetaldehyde. Acetaldehyde + Pyruvate <=> 4-Hydroxy-2-oxopentanoate (R00750, EC 4.1.3.39). Catalysed by 4-hydroxy 2-oxovalerate aldolase: dmpG (NF557_14860), dmpG (NF557_15615).
Step 7: Acetaldehyde => Acetyl-CoA. Acetaldehyde + CoA + NAD+ <=> Acetyl-CoA + NADH + H+ (R00228, EC 1.2.1.10). Catalysed by acetaldehyde dehydrogenase: NF557_14865, NF557_15620.
Step 8: New starting compound: 4-Methylcatechol => 2-Hydroxy-5-methyl-cis,cis-muconic semialdehyde. 4-Methylcatechol + Oxygen <=> 2-Hydroxy-5-methyl-cis,cis-muconic semialdehyde (R05295, EC 1.13.11.2). Catalysed by catechol 2,3-dioxygenase: NF557_06960.
Step 9: 2-Hydroxy-5-methyl-cis,cis-muconic semialdehyde => 2-Hydroxy-5-methyl-cis,cis-muconate. 2-Hydroxy-5-methyl-cis,cis-muconic semialdehyde + NAD+ + H2O <=> 2-Hydroxy-5-methyl-cis,cis-muconate + NADH + H+ (R05353, EC 1.2.1.85). Catalysed by aminomuconate-semialdehyde/2-hydroxymuconate-6-semialdehyde dehydrogenase: NF557_14850, NF557_15610.
Step 10: 2-Hydroxy-5-methyl-cis,cis-muconate <=> 2-Oxo-5-methyl-cis-muconate (R05389, EC 5.3.2.6). Catalysed by 4-oxalocrotonate tautomerase: NF557_15595.
Step 11: 2-Oxo-5-methyl-cis-muconate => 2-Hydroxy-cis-hex-2,4-dienoate. 2-Oxo-5-methyl-cis-muconate <=> 2-Hydroxy-cis-hex-2,4-dienoate + CO2 (R05374, EC 4.1.1.77). Catalysed by 2-oxo-3-hexenedioate decarboxylase: NF557_14855, NF557_15600.
  Alternative to steps 9-11: 2-Hydroxy-5-methyl-cis,cis-muconic semialdehyde => 2-Hydroxy-cis-hex-2,4-dienoate. 2-Hydroxy-5-methyl-cis,cis-muconic semialdehyde + H2O <=> Formate + 2-Hydroxy-cis-hex-2,4-dienoate (R05865, EC 3.7.1.9). Catalysed by 2-hydroxymuconate-semialdehyde hydrolase: NF557_14820.
Step 12: 2-Hydroxy-cis-hex-2,4-dienoate => 4-Hydroxy-2-oxohexanoic acid. Reaction R05864. No gene is listed for this step.
Step 13: 4-Hydroxy-2-oxohexanoic acid => Pyruvate + Propanal. Reaction R05298. No gene is listed for this step.
Step 14: Propanal => Propanoyl-CoA. Reaction R09097. No gene is listed for this step.

Reaction sequence 2 (genes listed for only part of it)
Step 1: Catechol => cis,cis-Muconate. Catechol + Oxygen <=> cis,cis-Muconate (R00817, EC 1.13.11.1). Catalysed by catechol 1,2-dioxygenase: catA (NF557_05675).
Step 2: cis,cis-Muconate => (S)-5-Oxo-2,5-dihydrofuran-2-acetate. Reaction R06989. No gene is listed for this step.
Step 3: (S)-5-Oxo-2,5-dihydrofuran-2-acetate <=> 2-Oxo-2,3-dihydrofuran-5-acetate (R06990, EC 5.3.3.4). Catalysed by muconolactone D-isomerase: catC (NF557_05680).
Step 4: 2-Oxo-2,3-dihydrofuran-5-acetate => 3-Oxoadipate. 2-Oxo-2,3-dihydrofuran-5-acetate + H2O <=> 3-Oxoadipate (R02991, EC 3.1.1.24). Catalysed by 3-oxoadipate enol-lactonase: pcaD (NF557_05690).

Further reactions
  trans-Cinnamate => cis-3-(3-Carboxyethenyl)-3,5-cyclohexadiene-1,2-diol. trans-Cinnamate + Oxygen + NADH + H+ <=> cis-3-(3-Carboxyethenyl)-3,5-cyclohexadiene-1,2-diol + NAD+ (R06783, EC 1.14.12.19). Catalysed by 3-phenylpropionate/trans-cinnamate dioxygenase ferredoxin reductase component: NF557_06970; 3-phenylpropionate/trans-cinnamate dioxygenase ferredoxin component: NF557_09565.
  cis-2,3-Dihydro-2,3-dihydroxybiphenyl => Biphenyl-2,3-diol. cis-2,3-Dihydro-2,3-dihydroxybiphenyl + NAD+ <=> Biphenyl-2,3-diol + NADH + H+ (R05239, EC 1.3.1.56). Catalysed by cis-2,3-dihydrobiphenyl-2,3-diol dehydrogenase: hcaB (NF557_09240).
  cis-2,3-Dihydro-2,3-dihydroxy-4'-chlorobiphenyl => 2,3-Dihydroxy-4'-chlorobiphenyl. cis-2,3-Dihydro-2,3-dihydroxy-4'-chlorobiphenyl + NAD+ <=> 2,3-Dihydroxy-4'-chlorobiphenyl + NADH + H+ (R05241, EC 1.3.1.56). Catalysed by cis-2,3-dihydrobiphenyl-2,3-diol dehydrogenase: hcaB.
  2-Hydroxy-5-carboxymethylmuconate semialdehyde => 5-Carboxymethyl-2-hydroxymuconate. 2-Hydroxy-5-carboxymethylmuconate semialdehyde + NAD+ + H2O <=> 5-Carboxymethyl-2-hydroxymuconate + NADH + H+ (R04418, EC 1.2.1.60). Catalysed by 5-carboxymethyl-2-hydroxymuconic-semialdehyde dehydrogenase: hpaE (NF557_12950).
  4-Methylcatechol => 3-Methyl-cis,cis-hexadienedioate. 4-Methylcatechol + Oxygen <=> 3-Methyl-cis,cis-hexadienedioate (R05299, EC 1.13.11.1). Catalysed by catechol 1,2-dioxygenase: catA.
  2,3-Dihydroxytoluene => 2-Hydroxy-6-keto-2,4-heptadienoate. 2,3-Dihydroxytoluene + Oxygen <=> 2-Hydroxy-6-keto-2,4-heptadienoate (R04089, EC 1.13.11.2). Catalysed by catechol 2,3-dioxygenase: NF557_06960.
  4-Hydroxyphenylacetate => 3,4-Dihydroxyphenylacetate. 4-Hydroxyphenylacetate + Oxygen + NADH + H+ <=> 3,4-Dihydroxyphenylacetate + NAD+ + H2O (R02698, EC 1.14.14.9). Catalysed by 4-hydroxyphenylacetate 3-monooxygenase: NF557_07955.
  3-Vinylcatechol => 2-Hydroxy-6-oxoocta-2,4,7-trienoate. 3-Vinylcatechol + Oxygen <=> 2-Hydroxy-6-oxoocta-2,4,7-trienoate (R05404, EC 1.13.11.2). Catalysed by catechol 2,3-dioxygenase: NF557_06960.
  2-Hydroxy-6-oxoocta-2,4,7-trienoate => Acrylic acid + 2-Hydroxy-2,4-pentadienoate. 2-Hydroxy-6-oxoocta-2,4,7-trienoate + H2O <=> 2-Hydroxy-2,4-pentadienoate + Acrylic acid (R05362, EC 3.7.1.9). Catalysed by 2-hydroxymuconate-semialdehyde hydrolase: NF557_14820.
  Phenylpropanoate => cis-3-(Carboxy-ethyl)-3,5-cyclo-hexadiene-1,2-diol. Phenylpropanoate + Oxygen + NADH + H+ <=> cis-3-(Carboxy-ethyl)-3,5-cyclo-hexadiene-1,2-diol + NAD+ (R06782, EC 1.14.12.19). Catalysed by 3-phenylpropionate/trans-cinnamate dioxygenase ferredoxin reductase component: NF557_06970; 3-phenylpropionate/trans-cinnamate dioxygenase ferredoxin component: NF557_09565.
  1-Hydroxymethylnaphthalene => 1-Naphthaldehyde. 1-Hydroxymethylnaphthalene + NAD+ <=> 1-Naphthaldehyde + NADH + H+ (R06917, EC 1.1.1.1). Catalysed by alcohol dehydrogenase, propanol-preferring: NF557_01005.
  (2-Naphthyl)methanol => 2-Naphthaldehyde. (2-Naphthyl)methanol + NAD+ <=> 2-Naphthaldehyde + NADH + H+ (R06927, EC 1.1.1.1). Catalysed by alcohol dehydrogenase, propanol-preferring: NF557_01005.

Name of this pathway: Degradation of aromatic compounds - Ornithinimicrobium cryptoxanthini
KEGG pathway ocp01220
Class: Pathway map

Microorganisms are known to be capable of degrading diverse chemical substances including man-made chemicals in the environment that are mostly aromatic compounds. This diagram illustrates combination patterns of reaction modules for biodegradation of aromatic compounds, consisting of three main types of ring dihydroxylation modules, followed by meta- or ortho-cleavage modules, together with an optional preprocessing module for converting methyl group to carboxyl group on the aromatic ring.

Modules complete in this genome
  Catechol meta-cleavage, catechol => acetyl-CoA / 4-methylcatechol => propanoyl-CoA (M00569)
